Degradation of aromatic compounds - Haliscomenobacter hydrossis
KEGG pathway hhy01220
Organism: Haliscomenobacter hydrossis (Prokaryotes > Bacteria > Bacteroidota > Haliscomenobacter)
Derived from the reference map by orthology, which does not show that the pathway is active here.
Class: Pathway map

Reactions
- 2-Hydroxy-6-ketononatrienedioate => 2-Hydroxy-2,4-pentadienoate. 2-Hydroxy-6-ketononatrienedioate + H2O <=> 2-Hydroxy-2,4-pentadienoate + Fumarate (R06789, EC 3.7.1.14). Catalysed by 2-hydroxy-6-oxonona-2,4-dienedioate hydrolase: Halhy_3995.
- 2-Oxo-2,3-dihydrofuran-5-acetate => 3-Oxoadipate. 2-Oxo-2,3-dihydrofuran-5-acetate + H2O <=> 3-Oxoadipate (R02991, EC 3.1.1.24). Catalysed by 3-oxoadipate enol-lactonase / 4-carboxymuconolactone decarboxylase: Halhy_5004.
- Succinate + 2-Hydroxy-2,4-pentadienoate => 2-Hydroxy-6-oxonona-2,4-diene-1,9-dioate. 2-Hydroxy-2,4-pentadienoate + Succinate <=> 2-Hydroxy-6-oxonona-2,4-diene-1,9-dioate + H2O (R02603, EC 3.7.1.14). Catalysed by 2-hydroxy-6-oxonona-2,4-dienedioate hydrolase: Halhy_3995.
- 3,4-Dihydroxybenzoate => 3-Carboxy-cis,cis-muconate. 3,4-Dihydroxybenzoate + Oxygen <=> 3-Carboxy-cis,cis-muconate (R01631, EC 1.13.11.3). Catalysed by protocatechuate 3,4-dioxygenase, alpha subunit: Halhy_5002; protocatechuate 3,4-dioxygenase, beta subunit: Halhy_2358, Halhy_5003.
- 3-Carboxy-cis,cis-muconate => 2-Carboxy-2,5-dihydro-5-oxofuran-2-acetate. 2-Carboxy-2,5-dihydro-5-oxofuran-2-acetate <=> 3-Carboxy-cis,cis-muconate (R03307, EC 5.5.1.2). Catalysed by 3-carboxy-cis,cis-muconate cycloisomerase: Halhy_4999.
- 2-Carboxy-2,5-dihydro-5-oxofuran-2-acetate => 2-Oxo-2,3-dihydrofuran-5-acetate. 2-Carboxy-2,5-dihydro-5-oxofuran-2-acetate <=> 2-Oxo-2,3-dihydrofuran-5-acetate + CO2 (R03470, EC 4.1.1.44). Catalysed by 3-oxoadipate enol-lactonase / 4-carboxymuconolactone decarboxylase: Halhy_5004.
- 4-Hydroxybenzoate => 3,4-Dihydroxybenzoate. 4-Hydroxybenzoate + Oxygen + NADPH + H+ <=> 3,4-Dihydroxybenzoate + NADP+ + H2O (R01298, EC 1.14.13.2). Catalysed by p-hydroxybenzoate 3-monooxygenase: Halhy_5005.
- Phenol => 4-Hydroxybenzoate. 4-Hydroxybenzoate <=> Phenol + CO2 (R01238, EC 4.1.1.61). Catalysed by flavin prenyltransferase: Halhy_5366.
- epsilon-Caprolactone => 6-Hydroxyhexanoic acid. epsilon-Caprolactone + H2O <=> 6-Hydroxyhexanoic acid (R03751, EC 3.1.1.17). Catalysed by gluconolactonase: Halhy_0725, Halhy_0726, Halhy_1292, Halhy_2702.
